Pathway: Degradation of aromatic compounds - Candidatus Lokiarchaeum ossiferum
KEGG pathway lob01220
Organism: Candidatus Lokiarchaeum ossiferum (Prokaryotes > Archaea > Promethearchaeota > Lokiarchaeum)
Derived from the reference map by orthology, which does not show that the pathway is active here.
Class: Pathway map

Reactions
2-Oxo-2,3-dihydrofuran-5-acetate => 3-Oxoadipate. 2-Oxo-2,3-dihydrofuran-5-acetate + H2O <=> 3-Oxoadipate (R02991, EC 3.1.1.24). Catalysed by 3-oxoadipate enol-lactonase: NEF87_003021, NEF87_004572.
